Thiamin biosynthesis in Lacticaseibacillus rhamnosus GG
Subsystem of Lactobacillus_rhamnosus_GG_SEED_model (chan-csu/modelEcnLggExoMetabolomes), a genome-scale metabolic model of Lacticaseibacillus rhamnosus GG. It holds 5 reactions and 5 genes.

- H2O + Thiamin <=> H+ + Toxopyrimidine + 4-Methyl-5--2-hydroxyethyl-thiazole in the cytosol. Thiamin hydrolase (EC 3.5.99.2), encoded by LGG_RS01755. PROTEIN_ASSOCIATION:LGG_RS01755
- ATP + Toxopyrimidine => ADP + H+ + 4-Amino-5-phosphomethyl-2-methylpyrimidine in the cytosol. ATP:4-amino-5-hydroxymethyl-2-methylpyrimidine 5-phosphotransferase (EC 2.7.1.49), encoded by LGG_RS03200 or LGG_RS01775. PROTEIN_ASSOCIATION:(LGG_RS03200 or LGG_RS01775)
- ATP + H+ + 4-Amino-5-phosphomethyl-2-methylpyrimidine <=> ADP + 4-Amino-2-methyl-5-diphosphomethylpyrimidine in the cytosol. ATP:4-amino-2-methyl-5-phosphomethylpyrimidine phosphotransferase (EC 2.7.4.7), encoded by LGG_RS03200 or LGG_RS01775. PROTEIN_ASSOCIATION:(LGG_RS03200 or LGG_RS01775)
- 4-Methyl-5--2-phosphoethyl-thiazole + 4-Amino-2-methyl-5-diphosphomethylpyrimidine <=> PPi + Thiamine phosphate in the cytosol. 2-Methyl-4-amino-5-hydroxymethylpyrimidine-diphosphate:4-methyl-5- (EC 2.5.1.3), encoded by LGG_RS01770. PROTEIN_ASSOCIATION:LGG_RS01770
- ATP + 4-Methyl-5--2-hydroxyethyl-thiazole => ADP + H+ + 4-Methyl-5--2-phosphoethyl-thiazole in the cytosol. ATP:4-methyl-5-(2-hydroxyethyl)-thiazole 2-phosphotransferase (EC 2.7.1.50), encoded by LGG_RS01765. PROTEIN_ASSOCIATION:LGG_RS01765

Genes: LGG_RS01755, LGG_RS01770, LGG_RS03200, LGG_RS01775, LGG_RS01765